749551.3 (emmamglass/ProbioticsAndWomensHealth): Alanine, aspartate and glutamate metabolism
Organism: Centipeda artemidis F0399
13 reactions and 20 genes.
The model file names no subsystems; reactions are grouped by the subsystem or pathway that their identifiers have in BiGG, VMH, KEGG or MetaCyc, so a group may be only a fragment of its pathway.
The model names genes by KEGG entries, such as selt:BCS37_03205. These are probably homologs, not this organism's own genes.

reaction | equation | compartment | EC | gene rule | PMID
L-Alanine:NAD+ oxidoreductase (deaminating) | H2O + NAD + L-Alanine <-> NADH + NH3 + Pyruvate + H+ | cytosol | 1.4.1.1 | selt:BCS37_03205 | -
Alanine--Glyoxylate Aminotransferase | L-Alanine + Glyoxalate <-> Pyruvate + Glycine | cytosol | 2.6.1.44 | selt:BCS37_03345 | -
GOGAT | NADP + 2 L-Glutamate <-> NADPH + 2-Oxoglutarate + L-Glutamine + H+ | cytosol | 1.4.1.13 | dori:FH5T_11755 or selt:BCS37_07395 or fno:Fnod_1736 | -
Glutamate Dehydrogenase 2 | H2O + NADP + L-Glutamate <-> NADPH + NH3 + 2-Oxoglutarate + H+ | cytosol | 1.4.1.3, 1.4.1.4 | dori:FH5T_11755 or selt:BCS37_07395 or fno:Fnod_1736 or sele:ADJ74_09625 | -
2-oxoglutarate-glutamate aminotransferase | 2-Oxoglutarate + L-Aspartate <-> L-Glutamate + Oxaloacetate | cytosol | 2.6.1.1 | sele:ADJ74_07965 | -
Glucosamine--Fructose-6-Phosphate Aminotransferase (Isomerizing) | L-Glutamine + D-fructose-6-phosphate <-> D-Glucosamine phosphate + L-Glutamate | cytosol | 2.6.1.16 | sele:ADJ74_09760 | -
Glutamate-Ammonia Ligase | ATP + NH3 + L-Glutamate -> ADP + Phosphate + L-Glutamine + H+ | cytosol | 6.3.1.2 | selt:BCS37_07560 | -
AS | H2O + ATP + L-Aspartate + L-Glutamine -> PPi + AMP + L-Glutamate + 2 H+ + L-Asparagine | cytosol | 6.3.5.4 | selt:BCS37_02300 or cai:Caci_5966 | -
ASNN | L-Asparagine + H2O -> NH3 + L-Aspartate | cytosol | 3.5.1.1, 3.5.1.38 | lec:LGMK_02530 or selt:BCS37_09745 | -
ARGSS | ATP + L-Aspartate + Citrulline -> PPi + AMP + 2 H+ + L-Argininosuccinate | cytosol | 6.3.4.5 | selt:BCS37_05070 | -
2-(Nomega-L-arginino)succinate arginine-lyase (fumarate-forming) | L-Argininosuccinate <-> L-Arginine + Fumarate | cytosol | 4.3.2.1 | selt:BCS37_05075 | -
L-Aspartate ammonia-lyase | L-Aspartate <-> NH3 + Fumarate | cytosol | 3.5.1.38, 4.3.1.1 | selt:BCS37_01325 | -
GLUN | H2O + L-Glutamine -> NH3 + L-Glutamate | cytosol | 3.5.1.2, 3.5.1.38, 6.3.5.4 | pak:HMPREF0675_4059 or selo:AXE86_00640 or haxi:HAALTHF_04080n or selt:BCS37_05920 | -